One subsystem of AGORA2 Acinetobacter lwoffii CIP 70 31, a genome-scale metabolic model of Acinetobacter lwoffii CIP 70 31, version 2.01: 9 reactions and 17 genes.

reaction | equation | compartment | EC | gene rule | PMID
Carbamoyl-Phosphate Synthase (Glutamine-Hydrolysing) | 2 ATP + L-glutamine + Water + Bicarbonate -> 2 ADP + Carbamoyl phosphate + L-glutamate + 2 proton + hydrogenphosphate | cytosol | 6.3.5.5 | 1217667.3.1091_4.peg or 1217667.3.1092_1.peg | -
aspartate carbamoyltransferase | L-aspartate + Carbamoyl phosphate -> N-Carbamoyl-L-aspartate + proton + hydrogenphosphate | cytosol | 2.1.3.2 | 1217667.3.1546_5.peg | -
Dihydroorotase | (S)-dihydroorotate + Water <-> N-Carbamoyl-L-aspartate + proton | cytosol | 3.5.2.3 | 1217667.3.1545_6.peg or 1217667.3.1711_6.peg | -
CTP Synthase (Glutamine) | ATP + L-glutamine + Water + UTP -> ADP + CTP + L-glutamate + 2 proton + hydrogenphosphate | cytosol | 6.3.4.2 | 1217667.3.2511_19.peg | -
dihydoorotic acid dehydrogenase (quinone8) | (S)-dihydroorotate + Ubiquinone-8 -> Orotate + Ubiquinol-8 | cytosol | 1.3.5.2 | 1217667.3.1511_7.peg | -
Orotidine-5-phosphate pyrophosphate phosphoribosyltransferase | Orotate + 5-Phospho-alpha-D-ribose 1-diphosphate -> Orotidine 5-phosphate + Diphosphate | cytosol | 2.4.2.10 | 1217667.3.2396_13.peg | -
Orotidine-5-Phosphate Decarboxylase | proton + Orotidine 5-phosphate -> Carbon dioxide + UMP | cytosol | 4.1.1.23 | 1217667.3.651_14.peg | -
dihydroorotic acid (menaquinone-8) | (S)-dihydroorotate + Menaquinone 8 -> Menaquinol 8 + Orotate | cytosol | 1.3.5.2 | 1217667.3.1511_7.peg | -
yUMP synthetase | alpha-D-Ribose 5-phosphate + uracil <-> Water + Pseudouridine 5-phosphate | cytosol | 4.2.1.70 | ((F924_RS06235 or F924_RS08525) and F924_RS03950) or (F924_RS10355 and (F924_RS11300 or F924_RS12205) and unknown genes and F924_RS08205 and F924_RS06030) | -

Genes: 1217667.3.1546_5.peg, 1217667.3.1091_4.peg, 1217667.3.1092_1.peg, 1217667.3.2511_19.peg, 1217667.3.1511_7.peg, 1217667.3.1545_6.peg, 1217667.3.1711_6.peg, 1217667.3.651_14.peg, 1217667.3.2396_13.peg, F924_RS06235, F924_RS08525, F924_RS03950, F924_RS10355, F924_RS11300, F924_RS12205, F924_RS08205, F924_RS06030

Subsystem: Pyrimidine synthesis